Glutathione metabolism - Klebsiella pneumoniae KCTC 2242
KEGG pathway kpo00480
Organism: Klebsiella pneumoniae KCTC 2242 (Prokaryotes > Bacteria > Enterobacteria > Klebsiella)
The steps and any description are KEGG's general ones. This genome's genes are matched to them by orthology.
Only part of this genome's gene assignments is listed here.
Class: Metabolism > Metabolism of other amino acids

Glutathione biosynthesis, glutamate => glutathione (module M00118, complete in this genome)
1. L-Glutamate => gamma-L-Glutamyl-L-cysteine. ATP + L-Glutamate + L-Cysteine <=> ADP + Orthophosphate + gamma-L-Glutamyl-L-cysteine (R00894, EC 6.3.2.2). Catalysed by glutamate---cysteine ligase: KPN2242_18075; glutamate---cysteine ligase / carboxylate-amine ligase: KPN2242_05650.
2. gamma-L-Glutamyl-L-cysteine => Glutathione. ATP + gamma-L-Glutamyl-L-cysteine + Glycine <=> ADP + Orthophosphate + Glutathione (R00497, EC 6.3.2.3). Catalysed by glutathione synthase: KPN2242_19975.

Further reactions
- 5-Oxoproline => L-Glutamate. ATP + 5-Oxoproline + 2 H2O <=> ADP + Orthophosphate + L-Glutamate (R00251, EC 3.5.2.9). Catalysed by 5-oxoprolinase (ATP-hydrolysing) subunit A: KPN2242_03800, KPN2242_06455; 5-oxoprolinase (ATP-hydrolysing) subunit B: KPN2242_06445; 5-oxoprolinase (ATP-hydrolysing) subunit C: KPN2242_03795, KPN2242_06450.
- NADPH + Glutathione disulfide => NADP+ + Glutathione. 2 Glutathione + NADP+ <=> Glutathione disulfide + NADPH + H+ (R00115, EC 1.8.1.7). Catalysed by glutathione reductase (NADPH): KPN2242_22345.
- Glutathione => Glutathione disulfide. Hydrogen peroxide + 2 Glutathione <=> Glutathione disulfide + 2 H2O (R00274, EC 1.11.1.9). Catalysed by glutathione peroxidase: KPN2242_09060, btuE (KPN2242_13810).
- Glutathione => Cys-Gly + L-Glutamate. Glutathione + H2O <=> Cys-Gly + L-Glutamate (R00494, EC 3.4.19.13). Catalysed by gamma-glutamyltranspeptidase / glutathione hydrolase: ggt (KPN2242_22055).
- Cys-Gly => Glycine + L-Cysteine. Cys-Gly + H2O <=> L-Cysteine + Glycine (R00899, EC 3.4.11.1, 3.4.11.2, 3.4.11.23). Catalysed by leucyl aminopeptidase: KPN2242_01415; aminopeptidase N: pepN (KPN2242_07890); PepB aminopeptidase: KPN2242_17340.
- Glutathione + L-Amino acid => (5-L-Glutamyl)-L-amino acid + Cys-Gly. Glutathione + L-Amino acid <=> Cys-Gly + (5-L-Glutamyl)-L-amino acid (R01262, EC 2.3.2.2). Catalysed by gamma-glutamyltranspeptidase / glutathione hydrolase: ggt.
- Spermidine + Glutathione => Glutathionylspermidine. ATP + Glutathione + Spermidine <=> ADP + Orthophosphate + Glutathionylspermidine (R01917, EC 6.3.1.8). Catalysed by glutathionylspermidine amidase/synthetase: KPN2242_20170.
- Glutathionylspermidine => Spermidine + Glutathione. Glutathionylspermidine + H2O <=> Glutathione + Spermidine (R01918, EC 3.5.1.78). Catalysed by glutathionylspermidine amidase/synthetase: KPN2242_20170.
- RX + Glutathione => R-S-Glutathione. RX + Glutathione <=> Halide + R-S-Glutathione (R03522, EC 2.5.1.18). Catalysed by glutathione S-transferase: KPN2242_00370, KPN2242_03725, KPN2242_07170, KPN2242_12790, KPN2242_16550, KPN2242_22350.
- R-S-Glutathione => R-S-Cysteinylglycine + L-Glutamate. R-S-Glutathione + H2O <=> R-S-Cysteinylglycine + L-Glutamate (R03916, EC 2.3.2.2). Catalysed by gamma-glutamyltranspeptidase / glutathione hydrolase: ggt.
- R-S-Cysteinylglycine => S-Substituted L-cysteine + Glycine. R-S-Cysteinylglycine + H2O <=> S-Substituted L-cysteine + Glycine (R04951, EC 3.4.11.1, 3.4.11.2, 3.4.11.23). Catalysed by leucyl aminopeptidase: KPN2242_01415; aminopeptidase N: pepN; PepB aminopeptidase: KPN2242_17340.
- Glutathione <=> Cys-Gly + 5-Oxoproline (R11861, EC 4.3.2.7). Catalysed by glutathione-specific gamma-glutamylcyclotransferase: KPN2242_14145.
- NADP+ => NADPH. Isocitrate + NADP+ <=> 2-Oxoglutarate + CO2 + NADPH + H+ (R00267, EC 1.1.1.42). Catalysed by isocitrate dehydrogenase: KPN2242_08800.
- NADP+ => NADPH. 6-Phospho-D-gluconate + NADP+ <=> D-Ribulose 5-phosphate + CO2 + NADPH + H+ (R01528, EC 1.1.1.44). Catalysed by 6-phosphogluconate dehydrogenase: KPN2242_15550.
- NADP+ => NADPH. beta-D-Glucose 6-phosphate + NADP+ <=> D-Glucono-1,5-lactone 6-phosphate + NADPH + H+ (R02736, EC 1.1.1.363, 1.1.1.49). Catalysed by glucose-6-phosphate 1-dehydrogenase: KPN2242_14815.
- L-Ornithine => Putrescine. L-Ornithine <=> Putrescine + CO2 (R00670, EC 4.1.1.17). Catalysed by ornithine decarboxylase: KPN2242_20075.
- Putrescine => Spermidine. S-Adenosylmethioninamine + Putrescine <=> 5'-Methylthioadenosine + Spermidine (R01920, EC 2.5.1.16). Catalysed by spermidine synthase: KPN2242_03075.
- Cadaverine => Aminopropylcadaverine. S-Adenosylmethioninamine + Cadaverine <=> 5'-Methylthioadenosine + Aminopropylcadaverine (R08359, EC 2.5.1.16). Catalysed by spermidine synthase: KPN2242_03075.

Modules complete in this genome
- Glutathione biosynthesis, glutamate => glutathione (M00118)
